A KEGG organism pathway
Organism: Pectobacterium parmentieri RNS 08-42-1A (Prokaryotes > Bacteria > Enterobacteria > Pectobacterium)
Derived from the reference map by orthology, which does not show that the pathway is active here.

## Reaction sequence 1
Step 1: Acetyl-[acyl-carrier protein] + Malonyl-[acyl-carrier protein] => Acetoacetyl-[acp]. Acetyl-[acyl-carrier protein] + Malonyl-[acyl-carrier protein] <=> Acetoacetyl-[acp] + CO2 + Acyl-carrier protein (R04355, EC 2.3.1.179, 2.3.1.41). Catalysed by 3-oxoacyl-[acyl-carrier-protein] synthase I: A8F97_11470, A8F97_18550; 3-oxoacyl-[acyl-carrier-protein] synthase II: A8F97_04610, A8F97_18535.
Step 2: Acetoacetyl-[acp] => (3R)-3-Hydroxybutanoyl-[acyl-carrier protein]. (3R)-3-Hydroxybutanoyl-[acyl-carrier protein] + NADP+ <=> Acetoacetyl-[acp] + NADPH + H+ (R04533, EC 1.1.1.100). Catalysed by 3-oxoacyl-[acyl-carrier protein] reductase: A8F97_00100, fabG (A8F97_04600), A8F97_18540.
Step 3: (3R)-3-Hydroxybutanoyl-[acyl-carrier protein] => But-2-enoyl-[acyl-carrier protein]. (3R)-3-Hydroxybutanoyl-[acyl-carrier protein] <=> But-2-enoyl-[acyl-carrier protein] + H2O (R04428, EC 4.2.1.59). Catalysed by 3-hydroxyacyl-[acyl-carrier protein] dehydratase / trans-2-decenoyl-[acyl-carrier protein] isomerase: A8F97_04335; 3-hydroxyacyl-[acyl-carrier-protein] dehydratase: A8F97_01915.
Step 4: But-2-enoyl-[acyl-carrier protein] => Butyryl-[acp]. Butyryl-[acp] + NAD+ <=> But-2-enoyl-[acyl-carrier protein] + NADH + H+ (R04429, EC 1.3.1.9). Catalysed by enoyl-[acyl-carrier protein] reductase I: A8F97_05585. Alternatively: Butyryl-[acp] + NADP+ <=> But-2-enoyl-[acyl-carrier protein] + NADPH + H+ (R04430, EC 1.3.1.10). Catalysed by enoyl-[acyl-carrier protein] reductase I: A8F97_05585.
Step 5: Butyryl-[acp] + Malonyl-[acyl-carrier protein] => 3-Oxohexanoyl-[acp]. Butyryl-[acp] + Malonyl-[acyl-carrier protein] <=> 3-Oxohexanoyl-[acp] + CO2 + Acyl-carrier protein (R04952, EC 2.3.1.179, 2.3.1.41). Catalysed by 3-oxoacyl-[acyl-carrier-protein] synthase I: A8F97_11470, A8F97_18550; 3-oxoacyl-[acyl-carrier-protein] synthase II: A8F97_04610, A8F97_18535.
Step 6: 3-Oxohexanoyl-[acp] => (3R)-3-Hydroxyhexanoyl-[acyl-carrier protein]. (3R)-3-Hydroxyhexanoyl-[acyl-carrier protein] + NADP+ <=> 3-Oxohexanoyl-[acp] + NADPH + H+ (R04953, EC 1.1.1.100). Catalysed by 3-oxoacyl-[acyl-carrier protein] reductase: A8F97_00100, fabG, A8F97_18540.
Step 7: (3R)-3-Hydroxyhexanoyl-[acyl-carrier protein] => trans-Hex-2-enoyl-[acp]. (3R)-3-Hydroxyhexanoyl-[acyl-carrier protein] <=> trans-Hex-2-enoyl-[acp] + H2O (R04954, EC 4.2.1.59). Catalysed by 3-hydroxyacyl-[acyl-carrier protein] dehydratase / trans-2-decenoyl-[acyl-carrier protein] isomerase: A8F97_04335; 3-hydroxyacyl-[acyl-carrier-protein] dehydratase: A8F97_01915.
Step 8: trans-Hex-2-enoyl-[acp] => Hexanoyl-[acp]. Hexanoyl-[acp] + NAD+ <=> trans-Hex-2-enoyl-[acp] + NADH + H+ (R04955, EC 1.3.1.9). Catalysed by enoyl-[acyl-carrier protein] reductase I: A8F97_05585. Alternatively: Hexanoyl-[acp] + NADP+ <=> trans-Hex-2-enoyl-[acp] + NADPH + H+ (R04956, EC 1.3.1.10). Catalysed by enoyl-[acyl-carrier protein] reductase I: A8F97_05585.
Step 9: Hexanoyl-[acp] + Malonyl-[acyl-carrier protein] => 3-Oxooctanoyl-[acp]. Hexanoyl-[acp] + Malonyl-[acyl-carrier protein] <=> 3-Oxooctanoyl-[acp] + CO2 + Acyl-carrier protein (R04957, EC 2.3.1.179, 2.3.1.41). Catalysed by 3-oxoacyl-[acyl-carrier-protein] synthase I: A8F97_11470, A8F97_18550; 3-oxoacyl-[acyl-carrier-protein] synthase II: A8F97_04610, A8F97_18535.
Step 10: 3-Oxooctanoyl-[acp] => (3R)-3-Hydroxyoctanoyl-[acyl-carrier protein]. (3R)-3-Hydroxyoctanoyl-[acyl-carrier protein] + NADP+ <=> 3-Oxooctanoyl-[acp] + NADPH + H+ (R04536, EC 1.1.1.100). Catalysed by 3-oxoacyl-[acyl-carrier protein] reductase: A8F97_00100, fabG, A8F97_18540.
Step 11: (3R)-3-Hydroxyoctanoyl-[acyl-carrier protein] => trans-Oct-2-enoyl-[acp]. (3R)-3-Hydroxyoctanoyl-[acyl-carrier protein] <=> trans-Oct-2-enoyl-[acp] + H2O (R04537, EC 4.2.1.59). Catalysed by 3-hydroxyacyl-[acyl-carrier protein] dehydratase / trans-2-decenoyl-[acyl-carrier protein] isomerase: A8F97_04335; 3-hydroxyacyl-[acyl-carrier-protein] dehydratase: A8F97_01915.
Step 12: trans-Oct-2-enoyl-[acp] => Octanoyl-[acp]. Octanoyl-[acp] + NAD+ <=> trans-Oct-2-enoyl-[acp] + NADH + H+ (R04958, EC 1.3.1.9). Catalysed by enoyl-[acyl-carrier protein] reductase I: A8F97_05585. Alternatively: Octanoyl-[acp] + NADP+ <=> trans-Oct-2-enoyl-[acp] + NADPH + H+ (R04959, EC 1.3.1.10). Catalysed by enoyl-[acyl-carrier protein] reductase I: A8F97_05585.
Step 13: Octanoyl-[acp] + Malonyl-[acyl-carrier protein] => 3-Oxodecanoyl-[acp]. Octanoyl-[acp] + Malonyl-[acyl-carrier protein] <=> 3-Oxodecanoyl-[acp] + CO2 + Acyl-carrier protein (R04960, EC 2.3.1.179, 2.3.1.41). Catalysed by 3-oxoacyl-[acyl-carrier-protein] synthase I: A8F97_11470, A8F97_18550; 3-oxoacyl-[acyl-carrier-protein] synthase II: A8F97_04610, A8F97_18535.
Step 14: 3-Oxodecanoyl-[acp] => (3R)-3-Hydroxydecanoyl-[acyl-carrier protein]. (3R)-3-Hydroxydecanoyl-[acyl-carrier protein] + NADP+ <=> 3-Oxodecanoyl-[acp] + NADPH (R04534, EC 1.1.1.100). Catalysed by 3-oxoacyl-[acyl-carrier protein] reductase: A8F97_00100, fabG, A8F97_18540.
Step 15: (3R)-3-Hydroxydecanoyl-[acyl-carrier protein] => trans-Dec-2-enoyl-[acp]. (3R)-3-Hydroxydecanoyl-[acyl-carrier protein] <=> trans-Dec-2-enoyl-[acp] + H2O (R04535, EC 4.2.1.59). Catalysed by 3-hydroxyacyl-[acyl-carrier protein] dehydratase / trans-2-decenoyl-[acyl-carrier protein] isomerase: A8F97_04335; 3-hydroxyacyl-[acyl-carrier-protein] dehydratase: A8F97_01915.
Step 16: trans-Dec-2-enoyl-[acp] => Decanoyl-[acp]. Decanoyl-[acp] + NAD+ <=> trans-Dec-2-enoyl-[acp] + NADH + H+ (R04961, EC 1.3.1.9). Catalysed by enoyl-[acyl-carrier protein] reductase I: A8F97_05585. Alternatively: Decanoyl-[acp] + NADP+ <=> trans-Dec-2-enoyl-[acp] + NADPH + H+ (R04962, EC 1.3.1.10). Catalysed by enoyl-[acyl-carrier protein] reductase I: A8F97_05585.
Step 17: Decanoyl-[acp] + Malonyl-[acyl-carrier protein] => 3-Oxododecanoyl-[acp]. Decanoyl-[acp] + Malonyl-[acyl-carrier protein] <=> 3-Oxododecanoyl-[acp] + CO2 + Acyl-carrier protein (R04963, EC 2.3.1.179, 2.3.1.41). Catalysed by 3-oxoacyl-[acyl-carrier-protein] synthase I: A8F97_11470, A8F97_18550; 3-oxoacyl-[acyl-carrier-protein] synthase II: A8F97_04610, A8F97_18535.
Step 18: 3-Oxododecanoyl-[acp] => (3R)-3-Hydroxydodecanoyl-[acyl-carrier protein]. (3R)-3-Hydroxydodecanoyl-[acyl-carrier protein] + NADP+ <=> 3-Oxododecanoyl-[acp] + NADPH + H+ (R04964, EC 1.1.1.100). Catalysed by 3-oxoacyl-[acyl-carrier protein] reductase: A8F97_00100, fabG, A8F97_18540.
Step 19: (3R)-3-Hydroxydodecanoyl-[acyl-carrier protein] => trans-Dodec-2-enoyl-[acp]. (3R)-3-Hydroxydodecanoyl-[acyl-carrier protein] <=> trans-Dodec-2-enoyl-[acp] + H2O (R04965, EC 4.2.1.59). Catalysed by 3-hydroxyacyl-[acyl-carrier protein] dehydratase / trans-2-decenoyl-[acyl-carrier protein] isomerase: A8F97_04335; 3-hydroxyacyl-[acyl-carrier-protein] dehydratase: A8F97_01915.
Step 20: trans-Dodec-2-enoyl-[acp] => Dodecanoyl-[acyl-carrier protein]. Dodecanoyl-[acyl-carrier protein] + NAD+ <=> trans-Dodec-2-enoyl-[acp] + NADH + H+ (R04724, EC 1.3.1.9). Catalysed by enoyl-[acyl-carrier protein] reductase I: A8F97_05585. Alternatively: Dodecanoyl-[acyl-carrier protein] + NADP+ <=> trans-Dodec-2-enoyl-[acp] + NADPH + H+ (R04725, EC 1.3.1.10). Catalysed by enoyl-[acyl-carrier protein] reductase I: A8F97_05585.
Step 21: Dodecanoyl-[acyl-carrier protein] + Malonyl-[acyl-carrier protein] => 3-Oxotetradecanoyl-[acp]. Dodecanoyl-[acyl-carrier protein] + Malonyl-[acyl-carrier protein] <=> 3-Oxotetradecanoyl-[acp] + CO2 + Acyl-carrier protein (R04726, EC 2.3.1.179, 2.3.1.41). Catalysed by 3-oxoacyl-[acyl-carrier-protein] synthase I: A8F97_11470, A8F97_18550; 3-oxoacyl-[acyl-carrier-protein] synthase II: A8F97_04610, A8F97_18535.
Step 22: 3-Oxotetradecanoyl-[acp] => (3R)-3-Hydroxytetradecanoyl-[acyl-carrier protein]. (3R)-3-Hydroxytetradecanoyl-[acyl-carrier protein] + NADP+ <=> 3-Oxotetradecanoyl-[acp] + NADPH + H+ (R04566, EC 1.1.1.100). Catalysed by 3-oxoacyl-[acyl-carrier protein] reductase: A8F97_00100, fabG, A8F97_18540.
Step 23: (3R)-3-Hydroxytetradecanoyl-[acyl-carrier protein] => trans-Tetradec-2-enoyl-[acp]. (3R)-3-Hydroxytetradecanoyl-[acyl-carrier protein] <=> trans-Tetradec-2-enoyl-[acp] + H2O (R04568, EC 4.2.1.59). Catalysed by 3-hydroxyacyl-[acyl-carrier protein] dehydratase / trans-2-decenoyl-[acyl-carrier protein] isomerase: A8F97_04335; 3-hydroxyacyl-[acyl-carrier-protein] dehydratase: A8F97_01915.
Step 24: trans-Tetradec-2-enoyl-[acp] => Tetradecanoyl-[acp]. Tetradecanoyl-[acp] + NAD+ <=> trans-Tetradec-2-enoyl-[acp] + NADH + H+ (R04966, EC 1.3.1.9). Catalysed by enoyl-[acyl-carrier protein] reductase I: A8F97_05585. Alternatively: Tetradecanoyl-[acp] + NADP+ <=> trans-Tetradec-2-enoyl-[acp] + NADPH + H+ (R04967, EC 1.3.1.10). Catalysed by enoyl-[acyl-carrier protein] reductase I: A8F97_05585.
Step 25: Tetradecanoyl-[acp] + Malonyl-[acyl-carrier protein] => 3-Oxohexadecanoyl-[acp]. Tetradecanoyl-[acp] + Malonyl-[acyl-carrier protein] <=> 3-Oxohexadecanoyl-[acp] + CO2 + Acyl-carrier protein (R04968, EC 2.3.1.179, 2.3.1.41). Catalysed by 3-oxoacyl-[acyl-carrier-protein] synthase I: A8F97_11470, A8F97_18550; 3-oxoacyl-[acyl-carrier-protein] synthase II: A8F97_04610, A8F97_18535.
Step 26: 3-Oxohexadecanoyl-[acp] => (3R)-3-Hydroxypalmitoyl-[acyl-carrier protein]. (3R)-3-Hydroxypalmitoyl-[acyl-carrier protein] + NADP+ <=> 3-Oxohexadecanoyl-[acp] + NADPH + H+ (R04543, EC 1.1.1.100). Catalysed by 3-oxoacyl-[acyl-carrier protein] reductase: A8F97_00100, fabG, A8F97_18540.
Step 27: (3R)-3-Hydroxypalmitoyl-[acyl-carrier protein] => trans-Hexadec-2-enoyl-[acp]. (3R)-3-Hydroxypalmitoyl-[acyl-carrier protein] <=> trans-Hexadec-2-enoyl-[acp] + H2O (R04544, EC 4.2.1.59). Catalysed by 3-hydroxyacyl-[acyl-carrier protein] dehydratase / trans-2-decenoyl-[acyl-carrier protein] isomerase: A8F97_04335; 3-hydroxyacyl-[acyl-carrier-protein] dehydratase: A8F97_01915.
Step 28: trans-Hexadec-2-enoyl-[acp] => Hexadecanoyl-[acp]. Hexadecanoyl-[acp] + NAD+ <=> trans-Hexadec-2-enoyl-[acp] + NADH + H+ (R04969, EC 1.3.1.9). Catalysed by enoyl-[acyl-carrier protein] reductase I: A8F97_05585. Alternatively: Hexadecanoyl-[acp] + NADP+ <=> trans-Hexadec-2-enoyl-[acp] + NADPH + H+ (R04970, EC 1.3.1.10). Catalysed by enoyl-[acyl-carrier protein] reductase I: A8F97_05585.

## Reaction sequence 2 (genes listed for only part of it)
Step 1: Palmitoyl-CoA => trans-Hexadec-2-enoyl-CoA. Palmitoyl-CoA + FAD <=> trans-Hexadec-2-enoyl-CoA + FADH2 (R01279, EC 1.3.99.-). Catalysed by acyl-CoA dehydrogenase: fadE (A8F97_01420).
Step 2: trans-Hexadec-2-enoyl-CoA <=> (S)-3-Hydroxyhexadecanoyl-CoA. (S)-3-Hydroxyhexadecanoyl-CoA <=> trans-Hexadec-2-enoyl-CoA + H2O (R04738, EC 4.2.1.17). Catalysed by 3-hydroxyacyl-CoA dehydrogenase / enoyl-CoA hydratase / 3-hydroxybutyryl-CoA epimerase: A8F97_11545; 3-hydroxyacyl-CoA dehydrogenase / enoyl-CoA hydratase / 3-hydroxybutyryl-CoA epimerase / enoyl-CoA isomerase: A8F97_20280.
Step 3: (S)-3-Hydroxyhexadecanoyl-CoA <=> 3-Oxopalmitoyl-CoA. (S)-3-Hydroxyhexadecanoyl-CoA + NAD+ <=> 3-Oxopalmitoyl-CoA + NADH + H+ (R04737, EC 1.1.1.35). Catalysed by 3-hydroxyacyl-CoA dehydrogenase / enoyl-CoA hydratase / 3-hydroxybutyryl-CoA epimerase: A8F97_11545; 3-hydroxyacyl-CoA dehydrogenase / enoyl-CoA hydratase / 3-hydroxybutyryl-CoA epimerase / enoyl-CoA isomerase: A8F97_20280.
Step 4: 3-Oxopalmitoyl-CoA <=> Tetradecanoyl-CoA + Acetyl-CoA. Tetradecanoyl-CoA + Acetyl-CoA <=> CoA + 3-Oxopalmitoyl-CoA (R03991, EC 2.3.1.16). Catalysed by acetyl-CoA acyltransferase: A8F97_11550, fadA (A8F97_20275).
Step 5: Tetradecanoyl-CoA => trans-Tetradec-2-enoyl-CoA. Tetradecanoyl-CoA + FAD <=> trans-Tetradec-2-enoyl-CoA + FADH2 (R03990, EC 1.3.99.-). Catalysed by acyl-CoA dehydrogenase: fadE.
Step 6: trans-Tetradec-2-enoyl-CoA <=> (S)-3-Hydroxytetradecanoyl-CoA. (S)-3-Hydroxytetradecanoyl-CoA <=> trans-Tetradec-2-enoyl-CoA + H2O (R04740, EC 4.2.1.17). Catalysed by 3-hydroxyacyl-CoA dehydrogenase / enoyl-CoA hydratase / 3-hydroxybutyryl-CoA epimerase: A8F97_11545; 3-hydroxyacyl-CoA dehydrogenase / enoyl-CoA hydratase / 3-hydroxybutyryl-CoA epimerase / enoyl-CoA isomerase: A8F97_20280.
Step 7: (S)-3-Hydroxytetradecanoyl-CoA <=> 3-Oxotetradecanoyl-CoA. (S)-3-Hydroxytetradecanoyl-CoA + NAD+ <=> 3-Oxotetradecanoyl-CoA + NADH (R04739, EC 1.1.1.35). Catalysed by 3-hydroxyacyl-CoA dehydrogenase / enoyl-CoA hydratase / 3-hydroxybutyryl-CoA epimerase: A8F97_11545; 3-hydroxyacyl-CoA dehydrogenase / enoyl-CoA hydratase / 3-hydroxybutyryl-CoA epimerase / enoyl-CoA isomerase: A8F97_20280.
Step 8: 3-Oxotetradecanoyl-CoA <=> Lauroyl-CoA + Acetyl-CoA. Lauroyl-CoA + Acetyl-CoA <=> CoA + 3-Oxotetradecanoyl-CoA (R03858, EC 2.3.1.16). Catalysed by acetyl-CoA acyltransferase: A8F97_11550, fadA.
Step 9: Lauroyl-CoA => 2-trans-Dodecenoyl-CoA. Lauroyl-CoA + FAD <=> 2-trans-Dodecenoyl-CoA + FADH2 (R03857, EC 1.3.99.-). Catalysed by acyl-CoA dehydrogenase: fadE.
Step 10: 2-trans-Dodecenoyl-CoA <=> (S)-3-Hydroxydodecanoyl-CoA. (S)-3-Hydroxydodecanoyl-CoA <=> 2-trans-Dodecenoyl-CoA + H2O (R04170, EC 4.2.1.17). Catalysed by 3-hydroxyacyl-CoA dehydrogenase / enoyl-CoA hydratase / 3-hydroxybutyryl-CoA epimerase: A8F97_11545; 3-hydroxyacyl-CoA dehydrogenase / enoyl-CoA hydratase / 3-hydroxybutyryl-CoA epimerase / enoyl-CoA isomerase: A8F97_20280.
Step 11: (S)-3-Hydroxydodecanoyl-CoA <=> 3-Oxododecanoyl-CoA. (S)-3-Hydroxydodecanoyl-CoA + NAD+ <=> 3-Oxododecanoyl-CoA + NADH + H+ (R04741, EC 1.1.1.35). Catalysed by 3-hydroxyacyl-CoA dehydrogenase / enoyl-CoA hydratase / 3-hydroxybutyryl-CoA epimerase: A8F97_11545; 3-hydroxyacyl-CoA dehydrogenase / enoyl-CoA hydratase / 3-hydroxybutyryl-CoA epimerase / enoyl-CoA isomerase: A8F97_20280.
Step 12: 3-Oxododecanoyl-CoA <=> Decanoyl-CoA + Acetyl-CoA. Decanoyl-CoA + Acetyl-CoA <=> CoA + 3-Oxododecanoyl-CoA (R04742, EC 2.3.1.16). Catalysed by acetyl-CoA acyltransferase: A8F97_11550, fadA.
Step 13: Decanoyl-CoA => trans-Dec-2-enoyl-CoA. Decanoyl-CoA + FAD <=> trans-Dec-2-enoyl-CoA + FADH2 (R04754, EC 1.3.99.-). Catalysed by acyl-CoA dehydrogenase: fadE.
Step 14: trans-Dec-2-enoyl-CoA <=> (S)-Hydroxydecanoyl-CoA. (S)-Hydroxydecanoyl-CoA <=> trans-Dec-2-enoyl-CoA + H2O (R04744, EC 4.2.1.17). Catalysed by 3-hydroxyacyl-CoA dehydrogenase / enoyl-CoA hydratase / 3-hydroxybutyryl-CoA epimerase: A8F97_11545; 3-hydroxyacyl-CoA dehydrogenase / enoyl-CoA hydratase / 3-hydroxybutyryl-CoA epimerase / enoyl-CoA isomerase: A8F97_20280.
Step 15: (S)-Hydroxydecanoyl-CoA <=> 3-Oxodecanoyl-CoA. Reaction R04743. No gene is listed for this step.
Step 16: 3-Oxodecanoyl-CoA <=> Octanoyl-CoA + Acetyl-CoA. Octanoyl-CoA + Acetyl-CoA <=> CoA + 3-Oxodecanoyl-CoA (R03778, EC 2.3.1.16). Catalysed by acetyl-CoA acyltransferase: A8F97_11550, fadA.
Step 17: Octanoyl-CoA => trans-Oct-2-enoyl-CoA. Octanoyl-CoA + FAD <=> trans-Oct-2-enoyl-CoA + FADH2 (R03777, EC 1.3.99.-). Catalysed by acyl-CoA dehydrogenase: fadE.
Step 18: trans-Oct-2-enoyl-CoA <=> (S)-3-Hydroxyoctanoyl-CoA. (S)-3-Hydroxyoctanoyl-CoA <=> trans-Oct-2-enoyl-CoA + H2O (R04746, EC 4.2.1.17). Catalysed by 3-hydroxyacyl-CoA dehydrogenase / enoyl-CoA hydratase / 3-hydroxybutyryl-CoA epimerase: A8F97_11545; 3-hydroxyacyl-CoA dehydrogenase / enoyl-CoA hydratase / 3-hydroxybutyryl-CoA epimerase / enoyl-CoA isomerase: A8F97_20280.
Step 19: (S)-3-Hydroxyoctanoyl-CoA <=> 3-Oxooctanoyl-CoA. (S)-3-Hydroxyoctanoyl-CoA + NAD+ <=> 3-Oxooctanoyl-CoA + NADH + H+ (R04745, EC 1.1.1.35). Catalysed by 3-hydroxyacyl-CoA dehydrogenase / enoyl-CoA hydratase / 3-hydroxybutyryl-CoA epimerase: A8F97_11545; 3-hydroxyacyl-CoA dehydrogenase / enoyl-CoA hydratase / 3-hydroxybutyryl-CoA epimerase / enoyl-CoA isomerase: A8F97_20280.
Step 20: 3-Oxooctanoyl-CoA <=> Hexanoyl-CoA + Acetyl-CoA. Hexanoyl-CoA + Acetyl-CoA <=> CoA + 3-Oxooctanoyl-CoA (R04747, EC 2.3.1.16). Catalysed by acetyl-CoA acyltransferase: A8F97_11550, fadA.
Step 21: Hexanoyl-CoA => trans-Hex-2-enoyl-CoA. Hexanoyl-CoA + FAD <=> trans-Hex-2-enoyl-CoA + FADH2 (R04751, EC 1.3.99.-). Catalysed by acyl-CoA dehydrogenase: fadE.
Step 22: trans-Hex-2-enoyl-CoA <=> (S)-Hydroxyhexanoyl-CoA. (S)-Hydroxyhexanoyl-CoA <=> trans-Hex-2-enoyl-CoA + H2O (R04749, EC 4.2.1.17). Catalysed by 3-hydroxyacyl-CoA dehydrogenase / enoyl-CoA hydratase / 3-hydroxybutyryl-CoA epimerase: A8F97_11545; 3-hydroxyacyl-CoA dehydrogenase / enoyl-CoA hydratase / 3-hydroxybutyryl-CoA epimerase / enoyl-CoA isomerase: A8F97_20280.
Step 23: (S)-Hydroxyhexanoyl-CoA <=> 3-Oxohexanoyl-CoA. (S)-Hydroxyhexanoyl-CoA + NAD+ <=> 3-Oxohexanoyl-CoA + NADH + H+ (R04748, EC 1.1.1.35). Catalysed by 3-hydroxyacyl-CoA dehydrogenase / enoyl-CoA hydratase / 3-hydroxybutyryl-CoA epimerase: A8F97_11545; 3-hydroxyacyl-CoA dehydrogenase / enoyl-CoA hydratase / 3-hydroxybutyryl-CoA epimerase / enoyl-CoA isomerase: A8F97_20280.
Step 24: 3-Oxohexanoyl-CoA <=> Butanoyl-CoA + Acetyl-CoA. Acetyl-CoA + Butanoyl-CoA <=> CoA + 3-Oxohexanoyl-CoA (R01177, EC 2.3.1.16, 2.3.1.9). Catalysed by acetyl-CoA C-acetyltransferase: A8F97_02795; acetyl-CoA acyltransferase: A8F97_11550, fadA.
Step 25: Butanoyl-CoA <=> Crotonoyl-CoA. Butanoyl-CoA + FAD <=> FADH2 + Crotonoyl-CoA (R01175, EC 1.3.99.-). Catalysed by acyl-CoA dehydrogenase: fadE.
Step 26: Crotonoyl-CoA <=> (S)-3-Hydroxybutanoyl-CoA. (S)-3-Hydroxybutanoyl-CoA <=> Crotonoyl-CoA + H2O (R03026, EC 4.2.1.17). Catalysed by 3-hydroxyacyl-CoA dehydrogenase / enoyl-CoA hydratase / 3-hydroxybutyryl-CoA epimerase: A8F97_11545; 3-hydroxyacyl-CoA dehydrogenase / enoyl-CoA hydratase / 3-hydroxybutyryl-CoA epimerase / enoyl-CoA isomerase: A8F97_20280.
Step 27: (S)-3-Hydroxybutanoyl-CoA <=> Acetoacetyl-CoA. (S)-3-Hydroxybutanoyl-CoA + NAD+ <=> Acetoacetyl-CoA + NADH + H+ (R01975, EC 1.1.1.35). Catalysed by 3-hydroxyacyl-CoA dehydrogenase / enoyl-CoA hydratase / 3-hydroxybutyryl-CoA epimerase: A8F97_11545; 3-hydroxyacyl-CoA dehydrogenase / enoyl-CoA hydratase / 3-hydroxybutyryl-CoA epimerase / enoyl-CoA isomerase: A8F97_20280.
Step 28: Acetoacetyl-CoA <=> Acetyl-CoA. 2 Acetyl-CoA <=> CoA + Acetoacetyl-CoA (R00238, EC 2.3.1.16, 2.3.1.9). Catalysed by acetyl-CoA C-acetyltransferase: A8F97_02795; acetyl-CoA acyltransferase: A8F97_11550, fadA.

## Reaction sequence 3 (genes listed for only part of it)
Step 1: Acetyl-CoA => Malonyl-CoA. ATP + Acetyl-CoA + HCO3- <=> ADP + Orthophosphate + Malonyl-CoA (R00742, EC 6.4.1.2). Catalysed by acetyl-CoA carboxylase, biotin carboxylase subunit: A8F97_17090; acetyl-CoA carboxylase carboxyl transferase subunit alpha: A8F97_01940; acetyl-CoA carboxylase carboxyl transferase subunit beta: A8F97_11425; acetyl-CoA carboxylase biotin carboxyl carrier protein: A8F97_17085.
Step 2: Malonyl-CoA => Malonyl-[acyl-carrier protein]. Malonyl-CoA + Acyl-carrier protein <=> CoA + Malonyl-[acyl-carrier protein] (R01626, EC 2.3.1.39). Catalysed by [acyl-carrier-protein] S-malonyltransferase: A8F97_04595.
Step 3: From the substrate of step 1: Acetyl-CoA => Acetyl-[acyl-carrier protein]. Reaction R01624. No gene is listed for this step.
Step 4: Acetyl-[acyl-carrier protein] + Malonyl-[acyl-carrier protein] => Acetoacetyl-[acp]. Reaction R04355 (A8F97_11470, A8F97_18550, A8F97_04610, A8F97_18535), as in step 1 of reaction sequence 1.
  Alternative to steps 3-4: Acetyl-CoA + Malonyl-[acyl-carrier protein] => Acetoacetyl-[acp]. Acetyl-CoA + Malonyl-[acyl-carrier protein] <=> Acetoacetyl-[acp] + CoA + CO2 (R10707, EC 2.3.1.180). Catalysed by 3-oxoacyl-[acyl-carrier-protein] synthase III: A8F97_04590, A8F97_19325.

## Further reactions
  Hexadecanoic acid => Palmitoyl-CoA. ATP + Hexadecanoic acid + CoA <=> AMP + Palmitoyl-CoA + Diphosphate (R01280, EC 6.2.1.3). Catalysed by long-chain-fatty-acid---CoA ligase: A8F97_07470, A8F97_22535.
  Hexadecanoyl-[acp] => 3-Oxostearoyl-[acp]. Hexadecanoyl-[acp] + Malonyl-[acyl-carrier protein] <=> 3-Oxostearoyl-[acp] + Acyl-carrier protein + CO2 (R07762, EC 2.3.1.179, 2.3.1.41). Catalysed by 3-oxoacyl-[acyl-carrier-protein] synthase I: A8F97_11470, A8F97_18550; 3-oxoacyl-[acyl-carrier-protein] synthase II: A8F97_04610, A8F97_18535.
  3-Oxostearoyl-[acp] => (3R)-3-Hydroxyoctadecanoyl-[acyl-carrier protein]. 3-Oxostearoyl-[acp] + NADPH + H+ <=> (3R)-3-Hydroxyoctadecanoyl-[acyl-carrier protein] + NADP+ (R07763, EC 1.1.1.100). Catalysed by 3-oxoacyl-[acyl-carrier protein] reductase: A8F97_00100, fabG, A8F97_18540.
  (3R)-3-Hydroxyoctadecanoyl-[acyl-carrier protein] => (2E)-Octadecenoyl-[acp]. (3R)-3-Hydroxyoctadecanoyl-[acyl-carrier protein] <=> (2E)-Octadecenoyl-[acp] + H2O (R07764, EC 2.3.1.-, 4.2.1.-). Catalysed by 3-hydroxyacyl-[acyl-carrier-protein] dehydratase: A8F97_01915.
  (2E)-Octadecenoyl-[acp] => Octadecanoyl-[acyl-carrier protein]. (2E)-Octadecenoyl-[acp] + NADH + H+ <=> Octadecanoyl-[acyl-carrier protein] + NAD+ (R07765, EC 1.3.1.9). Catalysed by enoyl-[acyl-carrier protein] reductase I: A8F97_05585.

The pathway described above: Fatty acid metabolism - Pectobacterium parmentieri RNS 08-42-1A
KEGG pathway ppar01212
Class: Pathway map

## Modules complete in this genome
  beta-Oxidation, acyl-CoA synthesis (M00086)
  Fatty acid biosynthesis, initiation (M00082)
  Fatty acid biosynthesis, elongation (M00083)
  beta-Oxidation (M00087)
